Bacterial secretion system - Rhodococcus sp. B7740
KEGG pathway rhb03070
Organism: Rhodococcus sp. B7740 (Prokaryotes > Bacteria > Actinomycetota > Rhodococcus)
Genes are placed on KEGG's reference pathway by orthology. The organism may not use every step.
Class: Environmental Information Processing > Membrane transport

[Genes]
- NY08_1170: Protein-export membrane protein SecD [K03072]
- NY08_1169: Protein-export membrane protein SecF [K03074]
- NY08_4832: Preprotein translocase subunit SecE [K03073]
- NY08_1104: Preprotein translocase subunit SecG [K03075]
- NY08_1885: Preprotein translocase secY subunit [K03076]
- NY08_1171: Preprotein translocase subunit YajC [K03210]
- NY08_1790: Inner membrane protein translocase component YidC, long form [K03217]
- NY08_3670: Inner membrane protein translocase component YidC, long form [K03217]
- NY08_741: Protein export cytoplasm protein SecA ATPase RNA helicase [K03070; EC 7.4.2.8]
- NY08_1665: Protein export cytoplasm protein SecA ATPase RNA helicase [K03070; EC 7.4.2.8]
- NY08_1461: Signal recognition particle receptor protein FtsY (alpha subunit) [K03110]
- NY08_1456: Signal recognition particle, subunit Ffh SRP54 [K03106; EC 3.6.5.4]
- NY08_1003: Twin-arginine translocation protein TatA [K03116]
- NY08_3030: Twin-arginine translocation protein TatA [K03116]
- NY08_5059: Twin-arginine translocation protein TatB [K03117]
- NY08_3032: Twin-arginine translocation protein TatB [K03117]
- NY08_1002: Twin-arginine translocation protein TatC [K03118]
- NY08_3031: Twin-arginine translocation protein TatC [K03118]
